2-Oxocarboxylic acid metabolism - Pseudomonas fakonensis
KEGG pathway pfak01210
Organism: Pseudomonas fakonensis (Prokaryotes > Bacteria > other Gammaproteobacteria > Pseudomonas)
Genes are placed on KEGG's reference pathway by orthology. The organism may not use every step.
Class: Pathway map

Valine/isoleucine biosynthesis, pyruvate => valine / 2-oxobutanoate => isoleucine (module M00019, complete in this genome)
Step 1: Pyruvate => (S)-2-Acetolactate. (S)-2-Acetolactate + CO2 <=> 2 Pyruvate (R00226, EC 2.2.1.6). Catalysed by acetolactate synthase I/II/III large subunit: KSS94_03950, KSS94_05385, KSS94_06225, KSS94_12595, KSS94_15155; acetolactate synthase I/III small subunit: ilvN (KSS94_03955).
Step 2: (S)-2-Acetolactate <=> 3-Hydroxy-3-methyl-2-oxobutanoic acid (R05071, EC 1.1.1.86). Catalysed by ketol-acid reductoisomerase: ilvC (KSS94_03960).
Step 3: 3-Hydroxy-3-methyl-2-oxobutanoic acid => (R)-2,3-Dihydroxy-3-methylbutanoate. (R)-2,3-Dihydroxy-3-methylbutanoate + NADP+ <=> 3-Hydroxy-3-methyl-2-oxobutanoic acid + NADPH + H+ (R04440, EC 1.1.1.86). Catalysed by ketol-acid reductoisomerase: ilvC.
- Alternative to steps 2-3: (S)-2-Acetolactate => (R)-2,3-Dihydroxy-3-methylbutanoate. (R)-2,3-Dihydroxy-3-methylbutanoate + NADP+ <=> (S)-2-Acetolactate + NADPH + H+ (R04439, EC 1.1.1.86). Catalysed by ketol-acid reductoisomerase: ilvC.
Step 4: (R)-2,3-Dihydroxy-3-methylbutanoate => 3-Methyl-2-oxobutanoic acid. (R)-2,3-Dihydroxy-3-methylbutanoate <=> 3-Methyl-2-oxobutanoic acid + H2O (R04441, EC 4.2.1.9). Catalysed by dihydroxy-acid dehydratase: ilvD (KSS94_01325).
Step 5: 3-Methyl-2-oxobutanoic acid <=> L-Valine. L-Valine + 2-Oxoglutarate <=> 3-Methyl-2-oxobutanoic acid + L-Glutamate (R01214, EC 2.6.1.42). Catalysed by branched-chain amino acid aminotransferase: KSS94_15970.
Step 6: New starting compound: 2-Oxobutanoate => (S)-2-Aceto-2-hydroxybutanoate. Pyruvate + 2-Oxobutanoate <=> (S)-2-Aceto-2-hydroxybutanoate + CO2 (R08648, EC 2.2.1.6). Catalysed by acetolactate synthase I/II/III large subunit: KSS94_03950, KSS94_05385, KSS94_06225, KSS94_12595, KSS94_15155; acetolactate synthase I/III small subunit: ilvN.
Step 7: (S)-2-Aceto-2-hydroxybutanoate <=> (R)-3-Hydroxy-3-methyl-2-oxopentanoate (R05069, EC 1.1.1.86). Catalysed by ketol-acid reductoisomerase: ilvC.
Step 8: (R)-3-Hydroxy-3-methyl-2-oxopentanoate => (R)-2,3-Dihydroxy-3-methylpentanoate. (R)-2,3-Dihydroxy-3-methylpentanoate + NADP+ <=> (R)-3-Hydroxy-3-methyl-2-oxopentanoate + NADPH + H+ (R05068, EC 1.1.1.86). Catalysed by ketol-acid reductoisomerase: ilvC.
Step 9: (R)-2,3-Dihydroxy-3-methylpentanoate => (S)-3-Methyl-2-oxopentanoic acid. (R)-2,3-Dihydroxy-3-methylpentanoate <=> (S)-3-Methyl-2-oxopentanoic acid + H2O (R05070, EC 4.2.1.9). Catalysed by dihydroxy-acid dehydratase: ilvD.
Step 10: (S)-3-Methyl-2-oxopentanoic acid <=> L-Isoleucine. L-Isoleucine + 2-Oxoglutarate <=> (S)-3-Methyl-2-oxopentanoic acid + L-Glutamate (R02199, EC 2.6.1.42). Catalysed by branched-chain amino acid aminotransferase: KSS94_15970.

Citrate cycle, first carbon oxidation, oxaloacetate => 2-oxoglutarate (module M00010, complete in this genome)
Step 1: Oxaloacetate + Acetyl-CoA => Citrate. Citrate + CoA <=> Acetyl-CoA + H2O + Oxaloacetate (R00351, EC 2.3.3.1, 2.3.3.5). Catalysed by citrate synthase: gltA (KSS94_18280); 2-methylcitrate synthase: prpC (KSS94_09595).
Step 2: Citrate => Isocitrate. Citrate <=> cis-Aconitate + H2O (R01325, EC 4.2.1.3). Catalysed by aconitate hydratase: acnA (KSS94_08405), acnA (KSS94_12485); aconitate hydratase 2 / 2-methylisocitrate dehydratase: acnB (KSS94_09610). Then: Isocitrate <=> cis-Aconitate + H2O (R01900, EC 4.2.1.3). Catalysed by aconitate hydratase: acnA; aconitate hydratase 2 / 2-methylisocitrate dehydratase: acnB. Alternatively: Citrate <=> Isocitrate (R01324, EC 4.2.1.3). Catalysed by aconitate hydratase: acnA; aconitate hydratase 2 / 2-methylisocitrate dehydratase: acnB.
Step 3: Isocitrate => 2-Oxoglutarate. Isocitrate + NADP+ <=> Oxalosuccinate + NADPH + H+ (R01899, EC 1.1.1.42). Catalysed by isocitrate dehydrogenase: KSS94_10855, icd (KSS94_10860). Then: Oxalosuccinate <=> 2-Oxoglutarate + CO2 (R00268, EC 1.1.1.42). Catalysed by isocitrate dehydrogenase: KSS94_10855, icd. Alternatively: Isocitrate + NADP+ <=> 2-Oxoglutarate + CO2 + NADPH + H+ (R00267, EC 1.1.1.42). Catalysed by isocitrate dehydrogenase: KSS94_10855, icd.

Ornithine biosynthesis, glutamate => ornithine (module M00028, complete in this genome)
Step 1: L-Glutamate => N-Acetyl-L-glutamate. Acetyl-CoA + L-Glutamate <=> CoA + N-Acetyl-L-glutamate (R00259, EC 2.3.1.1). Catalysed by glutamate N-acetyltransferase / amino-acid N-acetyltransferase: argJ (KSS94_04940); amino-acid N-acetyltransferase: argA (KSS94_01000).
Step 2: N-Acetyl-L-glutamate => N-Acetyl-L-glutamate 5-phosphate. ATP + N-Acetyl-L-glutamate <=> ADP + N-Acetyl-L-glutamate 5-phosphate (R02649, EC 2.7.2.8). Catalysed by acetylglutamate kinase: argB (KSS94_26520).
Step 3: N-Acetyl-L-glutamate 5-phosphate => N-Acetyl-L-glutamate 5-semialdehyde. N-Acetyl-L-glutamate 5-semialdehyde + Orthophosphate + NADP+ <=> N-Acetyl-L-glutamate 5-phosphate + NADPH + H+ (R03443, EC 1.2.1.38). Catalysed by N-acetyl-gamma-glutamyl-phosphate reductase: argC (KSS94_02450), argC (KSS94_15990).
Step 4: N-Acetyl-L-glutamate 5-semialdehyde => N-Acetylornithine. N-Acetylornithine + 2-Oxoglutarate <=> N-Acetyl-L-glutamate 5-semialdehyde + L-Glutamate (R02283, EC 2.6.1.11). Catalysed by acetylornithine/N-succinyldiaminopimelate aminotransferase: KSS94_02135.
Step 5: N-Acetylornithine => L-Ornithine. N-Acetylornithine + H2O <=> Acetate + L-Ornithine (R00669, EC 3.5.1.16). Catalysed by acetylornithine deacetylase: argE (KSS94_00995), argE (KSS94_15850). Alternatively: N-Acetylornithine + L-Glutamate <=> L-Ornithine + N-Acetyl-L-glutamate (R02282, EC 2.3.1.35). Catalysed by glutamate N-acetyltransferase / amino-acid N-acetyltransferase: argJ.

Leucine biosynthesis, 2-oxoisovalerate => 2-oxoisocaproate (module M00432, complete in this genome)
Step 1: 3-Methyl-2-oxobutanoic acid + Acetyl-CoA => alpha-Isopropylmalate. alpha-Isopropylmalate + CoA <=> Acetyl-CoA + 3-Methyl-2-oxobutanoic acid + H2O (R01213, EC 2.3.3.13). Catalysed by 2-isopropylmalate synthase: leuA (KSS94_21585).
Step 2: alpha-Isopropylmalate => (2R,3S)-3-Isopropylmalate. alpha-Isopropylmalate <=> 2-Isopropylmaleate + H2O (R03968, EC 4.2.1.33). Catalysed by 3-isopropylmalate/(R)-2-methylmalate dehydratase large subunit: leuC (KSS94_07945), leuC (KSS94_16090); 3-isopropylmalate/(R)-2-methylmalate dehydratase small subunit: leuD (KSS94_07950), leuD (KSS94_16095). Then: (2R,3S)-3-Isopropylmalate <=> 2-Isopropylmaleate + H2O (R04001, EC 4.2.1.33). Catalysed by 3-isopropylmalate/(R)-2-methylmalate dehydratase large subunit: leuC; 3-isopropylmalate/(R)-2-methylmalate dehydratase small subunit: leuD.
Step 3: (2R,3S)-3-Isopropylmalate => 4-Methyl-2-oxopentanoate. (2R,3S)-3-Isopropylmalate + NAD+ <=> (2S)-2-Isopropyl-3-oxosuccinate + NADH + H+ (R04426, EC 1.1.1.85). Catalysed by 3-isopropylmalate dehydrogenase: leuB (KSS94_07960). Then: 4-Methyl-2-oxopentanoate + CO2 <=> (2S)-2-Isopropyl-3-oxosuccinate (R01652). Non-enzymatic.

Ectoine biosynthesis, aspartate => ectoine (module M00033, partly present)
Step 1: L-Aspartate => 4-Phospho-L-aspartate. ATP + L-Aspartate <=> ADP + 4-Phospho-L-aspartate (R00480, EC 2.7.2.4). Catalysed by aspartate kinase: KSS94_19490.
Step 2: 4-Phospho-L-aspartate => L-Aspartate 4-semialdehyde. L-Aspartate 4-semialdehyde + Orthophosphate + NADP+ <=> 4-Phospho-L-aspartate + NADPH + H+ (R02291, EC 1.2.1.11). Catalysed by aspartate-semialdehyde dehydrogenase: asd (KSS94_07965).
Step 3: L-Aspartate 4-semialdehyde => L-2,4-Diaminobutanoate. L-Glutamate + L-Aspartate 4-semialdehyde <=> 2-Oxoglutarate + L-2,4-Diaminobutanoate (R06977, EC 2.6.1.76). Catalysed by diaminobutyrate-2-oxoglutarate transaminase: KSS94_18410.
Step 4: L-2,4-Diaminobutanoate => N(gamma)-Acetyldiaminobutyrate. Reaction R06978. No gene is listed for this step.
Step 5: N(gamma)-Acetyldiaminobutyrate => Ectoine. Reaction R06979. No gene is listed for this step.

Isoleucine biosynthesis, pyruvate => 2-oxobutanoate (module M00535, partly present)
Step 1: Pyruvate => (R)-2-Methylmalate. Reaction R07399. No gene is listed for this step.
Step 2: (R)-2-Methylmalate => 2-Methylmaleate. (R)-2-Methylmalate <=> 2-Methylmaleate + H2O (R03896, EC 4.2.1.35). Catalysed by 3-isopropylmalate/(R)-2-methylmalate dehydratase large subunit: leuC; 3-isopropylmalate/(R)-2-methylmalate dehydratase small subunit: leuD.
Step 3: 2-Methylmaleate => D-erythro-3-Methylmalate. 2-Methylmaleate + H2O <=> D-erythro-3-Methylmalate (R03898, EC 4.2.1.35). Catalysed by 3-isopropylmalate/(R)-2-methylmalate dehydratase large subunit: leuC; 3-isopropylmalate/(R)-2-methylmalate dehydratase small subunit: leuD.
Step 4: D-erythro-3-Methylmalate => 2-Oxobutanoate. 2-Oxobutanoate + CO2 + NADH + H+ <=> D-erythro-3-Methylmalate + NAD+ (R00994, EC 1.1.1.85). Catalysed by 3-isopropylmalate dehydrogenase: leuB.

Further reactions
- 2-Oxoglutarate <=> L-Glutamate. L-Alanine + 2-Oxoglutarate <=> Pyruvate + L-Glutamate (R00258, EC 2.6.1.2). Catalysed by alanine-synthesizing transaminase: KSS94_07535.
- Links 2-Oxoglutarate + L-Phenylalanine and L-Glutamate + Phenylpyruvate. L-Phenylalanine + 2-Oxoglutarate <=> Phenylpyruvate + L-Glutamate (R00694, EC 2.6.1.1). Catalysed by aspartate aminotransferase: KSS94_12365.
- Links 2-Oxoglutarate + L-Tyrosine and L-Glutamate + 3-(4-Hydroxyphenyl)pyruvate. L-Tyrosine + 2-Oxoglutarate <=> 3-(4-Hydroxyphenyl)pyruvate + L-Glutamate (R00734, EC 2.6.1.1). Catalysed by aspartate aminotransferase: KSS94_12365.
- 2-Oxoglutarate => Succinyl-CoA. 2-Oxoglutarate + CoA + NAD+ <=> Succinyl-CoA + CO2 + NADH + H+ (R08549, EC 1.2.1.105). Catalysed by 2-oxoglutarate dehydrogenase E1 component: KSS94_18255; dihydrolipoyl dehydrogenase: lpdA (KSS94_18245), lpdA (KSS94_19420), lpdA (KSS94_26935); 2-oxoglutarate dehydrogenase E2 component (dihydrolipoamide succinyltransferase): odhB (KSS94_18250).
- 2-Oxoadipate => Glutaryl-CoA. 2-Oxoadipate + CoA + NAD+ <=> Glutaryl-CoA + CO2 + NADH + H+ (R01933, EC 1.2.1.-). Catalysed by dihydrolipoyl dehydrogenase: lpdA; 2-oxoglutarate dehydrogenase E2 component (dihydrolipoamide succinyltransferase): odhB.
- 2-Oxoadipate <=> L-2-Aminoadipate. L-2-Aminoadipate + 2-Oxoglutarate <=> 2-Oxoadipate + L-Glutamate (R01939, EC 2.6.1.39). Catalysed by 2-aminoadipate transaminase: KSS94_16410.
- Pyruvate => Acetyl-CoA. Pyruvate + CoA + NAD+ <=> Acetyl-CoA + CO2 + NADH + H+ (R00209, EC 1.2.1.104). Catalysed by pyruvate dehydrogenase E1 component: aceE (KSS94_01965); dihydrolipoyl dehydrogenase: lpdA; pyruvate dehydrogenase E2 component (dihydrolipoyllysine-residue acetyltransferase): aceF (KSS94_01960).
- 3-Methyl-2-oxobutanoic acid => 2-Methylpropanoyl-CoA. 3-Methyl-2-oxobutanoic acid + CoA + NAD+ <=> 2-Methylpropanoyl-CoA + CO2 + NADH + H+ (R01210, EC 1.2.1.25). Catalysed by 2-oxoisovalerate dehydrogenase E1 component subunit alpha: KSS94_19405; 2-oxoisovalerate dehydrogenase E1 component subunit beta: KSS94_19410; dihydrolipoyl dehydrogenase: lpdA; 2-oxoisovalerate dehydrogenase E2 component (dihydrolipoyl transacylase): KSS94_19415.
- 2-Oxobutanoate <=> (S)-2-Aminobutanoate. (S)-2-Aminobutanoate + 2-Oxoglutarate <=> 2-Oxobutanoate + L-Glutamate (R10991, EC 2.6.1.42). Catalysed by branched-chain amino acid aminotransferase: KSS94_15970.
- (S)-3-Methyl-2-oxopentanoic acid => (S)-2-Methylbutanoyl-CoA. (S)-3-Methyl-2-oxopentanoic acid + CoA + NAD+ <=> (S)-2-Methylbutanoyl-CoA + CO2 + NADH + H+ (R03171, EC 1.2.1.25). Catalysed by 2-oxoisovalerate dehydrogenase E1 component subunit alpha: KSS94_19405; 2-oxoisovalerate dehydrogenase E1 component subunit beta: KSS94_19410; dihydrolipoyl dehydrogenase: lpdA; 2-oxoisovalerate dehydrogenase E2 component (dihydrolipoyl transacylase): KSS94_19415.
- Oxaloacetate <=> L-Aspartate. L-Aspartate + 2-Oxoglutarate <=> Oxaloacetate + L-Glutamate (R00355, EC 2.6.1.1). Catalysed by aspartate aminotransferase: KSS94_12365.
- alpha-Isopropylmalate => (2R,3S)-3-Isopropylmalate. (2R,3S)-3-Isopropylmalate <=> alpha-Isopropylmalate (R10170, EC 4.2.1.33). Catalysed by 3-isopropylmalate/(R)-2-methylmalate dehydratase large subunit: leuC; 3-isopropylmalate/(R)-2-methylmalate dehydratase small subunit: leuD.
- (2R,3S)-3-Isopropylmalate => 4-Methyl-2-oxopentanoate. (2R,3S)-3-Isopropylmalate + NAD+ <=> 4-Methyl-2-oxopentanoate + CO2 + NADH + H+ (R10052, EC 1.1.1.85). Catalysed by 3-isopropylmalate dehydrogenase: leuB.
- 4-Methyl-2-oxopentanoate <=> L-Leucine. L-Leucine + 2-Oxoglutarate <=> 4-Methyl-2-oxopentanoate + L-Glutamate (R01090, EC 2.6.1.42). Catalysed by branched-chain amino acid aminotransferase: KSS94_15970.
- 4-Methyl-2-oxopentanoate => 3-Methylbutanoyl-CoA. 4-Methyl-2-oxopentanoate + CoA + NAD+ <=> 3-Methylbutanoyl-CoA + CO2 + NADH + H+ (R01651, EC 1.2.1.25). Catalysed by 2-oxoisovalerate dehydrogenase E1 component subunit alpha: KSS94_19405; 2-oxoisovalerate dehydrogenase E1 component subunit beta: KSS94_19410; dihydrolipoyl dehydrogenase: lpdA; 2-oxoisovalerate dehydrogenase E2 component (dihydrolipoyl transacylase): KSS94_19415.
- L-Alanine <=> Pyruvate. L-Alanine + Glyoxylate <=> Pyruvate + Glycine (R00369, EC 2.6.1.-). Catalysed by 2-aminoadipate transaminase: KSS94_16410.
- 2-(2'-Methylthio)ethylmalic acid <=> 3-(2'-Methylthio)ethylmalic acid (R08620, EC 4.2.1.170). Catalysed by 3-isopropylmalate/(R)-2-methylmalate dehydratase large subunit: leuC.
- Links 2-Oxo-5-methylthiopentanoic acid and Homomethionine. 2-Oxo-5-methylthiopentanoic acid + L-Amino acid <=> Homomethionine + 2-Oxo acid (R08622, EC 2.6.1.-). Catalysed by branched-chain amino acid aminotransferase: KSS94_15970.
- 2-(3'-Methylthio)propylmalic acid <=> 3-(3'-Methylthio)propylmalic acid (R08624, EC 4.2.1.170). Catalysed by 3-isopropylmalate/(R)-2-methylmalate dehydratase large subunit: leuC.
- Links 2-Oxo-6-methylthiohexanoic acid and Dihomomethionine. 2-Oxo-6-methylthiohexanoic acid + L-Amino acid <=> Dihomomethionine + 2-Oxo acid (R08626, EC 2.6.1.-). Catalysed by branched-chain amino acid aminotransferase: KSS94_15970.
- 2-(4'-Methylthio)butylmalic acid <=> 3-(4'-Methylthio)butylmalic acid (R08628, EC 4.2.1.170). Catalysed by 3-isopropylmalate/(R)-2-methylmalate dehydratase large subunit: leuC.
- 2-(5'-Methylthio)pentylmalic acid <=> 3-(5'-Methylthio)pentylmalic acid (R08634, EC 4.2.1.170). Catalysed by 3-isopropylmalate/(R)-2-methylmalate dehydratase large subunit: leuC.
- 2-(6'-Methylthio)hexylmalic acid <=> 3-(6'-Methylthio)hexylmalic acid (R08641, EC 4.2.1.170). Catalysed by 3-isopropylmalate/(R)-2-methylmalate dehydratase large subunit: leuC.
- 2-(7'-Methylthio)heptylmalic acid <=> 3-(7'-Methylthio)heptylmalic acid (R08645, EC 4.2.1.170). Catalysed by 3-isopropylmalate/(R)-2-methylmalate dehydratase large subunit: leuC.

Modules complete in this genome
- Valine/isoleucine biosynthesis, pyruvate => valine / 2-oxobutanoate => isoleucine (M00019)
- Ornithine biosynthesis, glutamate => ornithine (M00028)
- Citrate cycle, first carbon oxidation, oxaloacetate => 2-oxoglutarate (M00010)
- Citrate cycle, second carbon oxidation, 2-oxoglutarate => oxaloacetate (M00011)
- Leucine biosynthesis, 2-oxoisovalerate => 2-oxoisocaproate (M00432)
- Pyruvate oxidation, pyruvate => acetyl-CoA (M00307)
